RA11 (SystemsBioinformatics/pub-data): L-leucine degradation I
Organism: Pseudomonas putida KT2440
6 reactions and 12 genes.

1. hydroxymethylglutaryl-CoA lyase, EC 4.1.3.4
   (S)-3-hydroxy-3-methylglutaryl-CoA -> acetoacetate + acetyl-CoA  (system)
   Genes: PP_3394 or PP_3540

2. methylglutaconyl-CoA hydratase;3-methylglutaconyl-CoA hydratase;methylglutaconyl-CoA hydratase, mitochondrial, EC 4.2.1.18
   (S)-3-hydroxy-3-methylglutaryl-CoA <-> 3-methylglutaconyl-CoA + H2O  (system)
   Genes: PP_4066

3. leucine transaminase;L-leucine:2-oxoglutarate aminotransferas;L-leucine:2-oxoglutarate aminotransferase;leucine aminotransferase, EC 2.6.1.6, 2.6.1.42
   2-oxoglutarate + L-leucine <-> 4-methyl-2-oxopentanoate + L-glutamate  (system)
   Genes: PP_1972 or PP_3590

4. 4-methyl-2-oxopentanoate dehydrogenase
   4-methyl-2-oxopentanoate + CoA + NAD+ -> CO2 + isovaleryl-CoA + NADH  (system)
   Genes: PP_4187 or PP_4403 or PP_4404

5. isovaleryl-CoA:FAD oxidoreductase;isovaleryl-CoA dehydrogenase, EC 1.3.8.4
   ETF-Oxidized + isovaleryl-CoA + H+ -> 3-methylcrotonyl-CoA + ETF-Reduced  (system)
   Genes: PP_4064 or PP_4780

6. 3-methylcrotonyl-CoA carboxylase, EC 6.4.1.4
   3-methylcrotonyl-CoA + ATP + hydrogencarbonate -> ADP + H+ + phosphate + 3-methylglutaconyl-CoA  (system)
   Genes: PP_4065 or PP_4067